Metabolic pathways - Mycolicibacterium diernhoferi (part 2 of 9)
KEGG pathway mdf01100
Organism: Mycolicibacterium diernhoferi (Prokaryotes > Bacteria > Actinomycetota > Mycolicibacterium)
Projected from a reference pathway through KEGG orthologs, so not all of it need apply to this organism.

## Valine/isoleucine biosynthesis, pyruvate => valine / 2-oxobutanoate => isoleucine (module M00019, complete in this genome)
Step 3: 3-Hydroxy-3-methyl-2-oxobutanoic acid => (R)-2,3-Dihydroxy-3-methylbutanoate. (R)-2,3-Dihydroxy-3-methylbutanoate + NADP+ <=> 3-Hydroxy-3-methyl-2-oxobutanoic acid + NADPH + H+ (R04440, EC 1.1.1.86). Catalysed by ketol-acid reductoisomerase: ilvC.
Alternative to steps 2-3: (S)-2-Acetolactate => (R)-2,3-Dihydroxy-3-methylbutanoate. (R)-2,3-Dihydroxy-3-methylbutanoate + NADP+ <=> (S)-2-Acetolactate + NADPH + H+ (R04439, EC 1.1.1.86). Catalysed by ketol-acid reductoisomerase: ilvC.
Step 4: (R)-2,3-Dihydroxy-3-methylbutanoate <=> 3-Methyl-2-oxobutanoic acid. (R)-2,3-Dihydroxy-3-methylbutanoate <=> 3-Methyl-2-oxobutanoic acid + H2O (R04441, EC 4.2.1.9). Catalysed by dihydroxy-acid dehydratase: ilvD (K0O62_01665), ilvD (K0O62_14255).
Step 5: 3-Methyl-2-oxobutanoic acid <=> L-Valine. L-Valine + 2-Oxoglutarate <=> 3-Methyl-2-oxobutanoic acid + L-Glutamate (R01214, EC 2.6.1.42). Catalysed by branched-chain amino acid aminotransferase: K0O62_17920.
Step 6: New starting compound: 2-Oxobutanoate <=> (S)-2-Aceto-2-hydroxybutanoate. Pyruvate + 2-Oxobutanoate <=> (S)-2-Aceto-2-hydroxybutanoate + CO2 (R08648, EC 2.2.1.6). Catalysed by acetolactate synthase I/II/III large subunit: K0O62_00305, K0O62_01615, K0O62_06215, K0O62_10640, K0O62_18385; acetolactate synthase I/III small subunit: ilvN.
Step 7: (S)-2-Aceto-2-hydroxybutanoate <=> (R)-3-Hydroxy-3-methyl-2-oxopentanoate (R05069, EC 1.1.1.86). Catalysed by ketol-acid reductoisomerase: ilvC.
Step 8: (R)-3-Hydroxy-3-methyl-2-oxopentanoate => (R)-2,3-Dihydroxy-3-methylpentanoate. (R)-2,3-Dihydroxy-3-methylpentanoate + NADP+ <=> (R)-3-Hydroxy-3-methyl-2-oxopentanoate + NADPH + H+ (R05068, EC 1.1.1.86). Catalysed by ketol-acid reductoisomerase: ilvC.
Step 9: (R)-2,3-Dihydroxy-3-methylpentanoate <=> (S)-3-Methyl-2-oxopentanoic acid. (R)-2,3-Dihydroxy-3-methylpentanoate <=> (S)-3-Methyl-2-oxopentanoic acid + H2O (R05070, EC 4.2.1.9). Catalysed by dihydroxy-acid dehydratase: ilvD.
Step 10: (S)-3-Methyl-2-oxopentanoic acid <=> L-Isoleucine. L-Isoleucine + 2-Oxoglutarate <=> (S)-3-Methyl-2-oxopentanoic acid + L-Glutamate (R02199, EC 2.6.1.42). Catalysed by branched-chain amino acid aminotransferase: K0O62_17920.

## Glycolysis (Embden-Meyerhof pathway), glucose => pyruvate (module M00001, complete in this genome)
Step 1: alpha-D-Glucose <=> alpha-D-Glucose 6-phosphate. ATP + alpha-D-Glucose <=> ADP + alpha-D-Glucose 6-phosphate (R01786, EC 2.7.1.2). Catalysed by glucokinase: K0O62_05515. Alternatively: Polyphosphate + alpha-D-Glucose <=> Polyphosphate + alpha-D-Glucose 6-phosphate (R02189, EC 2.7.1.63). Catalysed by polyphosphate glucokinase: K0O62_12400.
Step 2: alpha-D-Glucose 6-phosphate <=> D-Fructose 6-phosphate. Reaction R13199 (pgi), as in step 9 of module M00004.
Step 3: D-Fructose 6-phosphate <=> D-Fructose 1,6-bisphosphate. ATP + D-Fructose 6-phosphate <=> ADP + D-Fructose 1,6-bisphosphate (R00756, EC 2.7.1.11). Catalysed by 6-phosphofructokinase 2: K0O62_06345; ATP-dependent phosphofructokinase / diphosphate-dependent phosphofructokinase: K0O62_10615.
Step 4: D-Fructose 1,6-bisphosphate <=> Glycerone phosphate + D-Glyceraldehyde 3-phosphate (R01068, EC 4.1.2.13). Catalysed by fructose-bisphosphate aldolase, class II: fbaA (K0O62_03530).
Step 5: Glycerone phosphate <=> D-Glyceraldehyde 3-phosphate. D-Glyceraldehyde 3-phosphate <=> Glycerone phosphate (R01015, EC 5.3.1.1). Catalysed by triosephosphate isomerase (TIM): tpiA (K0O62_13505).
Step 6: D-Glyceraldehyde 3-phosphate <=> 3-Phospho-D-glyceroyl phosphate. D-Glyceraldehyde 3-phosphate + Orthophosphate + NAD+ <=> 3-Phospho-D-glyceroyl phosphate + NADH + H+ (R01061, EC 1.2.1.12). Catalysed by glyceraldehyde 3-phosphate dehydrogenase (phosphorylating): gap (K0O62_13495).
Step 7: 3-Phospho-D-glyceroyl phosphate <=> 3-Phospho-D-glycerate. ATP + 3-Phospho-D-glycerate <=> ADP + 3-Phospho-D-glyceroyl phosphate (R01512, EC 2.7.2.3). Catalysed by phosphoglycerate kinase: K0O62_13500.
Step 8: 3-Phospho-D-glycerate <=> 2-Phospho-D-glycerate. 2-Phospho-D-glycerate <=> 3-Phospho-D-glycerate (R01518, EC 5.4.2.11). Catalysed by 2,3-bisphosphoglycerate-dependent phosphoglycerate mutase: K0O62_04255.
Step 9: 2-Phospho-D-glycerate <=> Phosphoenolpyruvate. 2-Phospho-D-glycerate <=> Phosphoenolpyruvate + H2O (R00658, EC 4.2.1.11). Catalysed by enolase 1/2/3: K0O62_08645, eno (K0O62_23205).
Step 10: Phosphoenolpyruvate <=> Pyruvate. ATP + Pyruvate <=> ADP + Phosphoenolpyruvate (R00200, EC 2.7.1.40). Catalysed by pyruvate kinase: pyk (K0O62_17525).

## Histidine biosynthesis, PRPP => histidine (module M00026, complete in this genome)
Step 1: 5-Phospho-alpha-D-ribose 1-diphosphate <=> 1-(5-Phospho-D-ribosyl)-ATP. 1-(5-Phospho-D-ribosyl)-ATP + Diphosphate <=> ATP + 5-Phospho-alpha-D-ribose 1-diphosphate (R01071, EC 2.4.2.17). Catalysed by ATP phosphoribosyltransferase: hisG (K0O62_14375).
Step 2: 1-(5-Phospho-D-ribosyl)-ATP <=> Phosphoribosyl-AMP. 1-(5-Phospho-D-ribosyl)-ATP + H2O <=> Phosphoribosyl-AMP + Diphosphate (R04035, EC 3.6.1.31). Catalysed by phosphoribosyl-ATP pyrophosphohydrolase: K0O62_14370.
Step 3: Phosphoribosyl-AMP <=> 5-(5-Phospho-D-ribosylaminoformimino)-1-(5-phosphoribosyl)-imidazole-4-carboxamide. Phosphoribosyl-AMP + H2O <=> 5-(5-Phospho-D-ribosylaminoformimino)-1-(5-phosphoribosyl)-imidazole-4-carboxamide (R04037, EC 3.5.4.19). Catalysed by phosphoribosyl-AMP cyclohydrolase: hisI (K0O62_14185).
Step 4: 5-(5-Phospho-D-ribosylaminoformimino)-1-(5-phosphoribosyl)-imidazole-4-carboxamide <=> N-(5'-Phospho-D-1'-ribulosylformimino)-5-amino-1-(5''-phospho-D-ribosyl)-4-imidazolecarboxamide (R04640, EC 5.3.1.16). Catalysed by phosphoribosyl isomerase A: priA (K0O62_14170).
Step 5: N-(5'-Phospho-D-1'-ribulosylformimino)-5-amino-1-(5''-phospho-D-ribosyl)-4-imidazolecarboxamide <=> D-erythro-1-(Imidazol-4-yl)glycerol 3-phosphate. N-(5'-Phospho-D-1'-ribulosylformimino)-5-amino-1-(5''-phospho-D-ribosyl)-4-imidazolecarboxamide + L-Glutamine <=> D-erythro-1-(Imidazol-4-yl)glycerol 3-phosphate + 1-(5'-Phosphoribosyl)-5-amino-4-imidazolecarboxamide + L-Glutamate (R04558, EC 4.3.2.10). Catalysed by imidazole glycerol-phosphate synthase subunit HisF: hisF (K0O62_14180); imidazole glycerol-phosphate synthase subunit HisH: hisH (K0O62_14165).
Step 6: D-erythro-1-(Imidazol-4-yl)glycerol 3-phosphate <=> 3-(Imidazol-4-yl)-2-oxopropyl phosphate. D-erythro-1-(Imidazol-4-yl)glycerol 3-phosphate <=> 3-(Imidazol-4-yl)-2-oxopropyl phosphate + H2O (R03457, EC 4.2.1.19). Catalysed by imidazoleglycerol-phosphate dehydratase: hisB (K0O62_14160).
Step 7: 3-(Imidazol-4-yl)-2-oxopropyl phosphate <=> L-Histidinol phosphate. L-Histidinol phosphate + 2-Oxoglutarate <=> 3-(Imidazol-4-yl)-2-oxopropyl phosphate + L-Glutamate (R03243, EC 2.6.1.9). Catalysed by histidinol-phosphate aminotransferase: K0O62_00290, K0O62_06230, K0O62_14155, cobC (K0O62_18140), hisC (K0O62_27445).
Step 8: L-Histidinol phosphate <=> L-Histidinol. L-Histidinol phosphate + H2O <=> L-Histidinol + Orthophosphate (R03013, EC 3.1.3.15). Catalysed by histidinol-phosphatase: hisN (K0O62_09070).
Step 9: L-Histidinol <=> L-Histidinal. L-Histidinol + NAD+ <=> L-Histidinal + NADH + H+ (R03012, EC 1.1.1.23). Catalysed by histidinol dehydrogenase: hisD (K0O62_14150).
Step 10: L-Histidinal <=> L-Histidine. L-Histidinal + H2O + NAD+ <=> L-Histidine + NADH + H+ (R01163, EC 1.1.1.23). Catalysed by histidinol dehydrogenase: hisD.

## Lysine biosynthesis, succinyl-DAP pathway, aspartate => lysine (module M00016, complete in this genome)
Step 1: L-Aspartate <=> 4-Phospho-L-aspartate. ATP + L-Aspartate <=> ADP + 4-Phospho-L-aspartate (R00480, EC 2.7.2.4). Catalysed by aspartate kinase: K0O62_26785.
Step 2: 4-Phospho-L-aspartate <=> L-Aspartate 4-semialdehyde. L-Aspartate 4-semialdehyde + Orthophosphate + NADP+ <=> 4-Phospho-L-aspartate + NADPH + H+ (R02291, EC 1.2.1.11). Catalysed by aspartate-semialdehyde dehydrogenase: K0O62_26780.
Step 3: L-Aspartate 4-semialdehyde <=> (2S,4S)-4-Hydroxy-2,3,4,5-tetrahydrodipicolinate. L-Aspartate 4-semialdehyde + Pyruvate <=> (2S,4S)-4-Hydroxy-2,3,4,5-tetrahydrodipicolinate + H2O (R10147, EC 4.3.3.7). Catalysed by 4-hydroxy-tetrahydrodipicolinate synthase: dapA (K0O62_12035).
Step 4: (2S,4S)-4-Hydroxy-2,3,4,5-tetrahydrodipicolinate <=> 2,3,4,5-Tetrahydrodipicolinate. 2,3,4,5-Tetrahydrodipicolinate + NAD+ + H2O <=> (2S,4S)-4-Hydroxy-2,3,4,5-tetrahydrodipicolinate + NADH + H+ (R04198, EC 1.17.1.8). Catalysed by 4-hydroxy-tetrahydrodipicolinate reductase: K0O62_02775, dapB (K0O62_11980). Alternatively: 2,3,4,5-Tetrahydrodipicolinate + NADP+ + H2O <=> (2S,4S)-4-Hydroxy-2,3,4,5-tetrahydrodipicolinate + NADPH + H+ (R04199, EC 1.17.1.8). Catalysed by 4-hydroxy-tetrahydrodipicolinate reductase: K0O62_02775, dapB.
Step 5: 2,3,4,5-Tetrahydrodipicolinate <=> N-Succinyl-2-L-amino-6-oxoheptanedioate. Succinyl-CoA + 2,3,4,5-Tetrahydrodipicolinate + H2O <=> CoA + N-Succinyl-2-L-amino-6-oxoheptanedioate (R04365, EC 2.3.1.117). Catalysed by 2,3,4,5-tetrahydropyridine-2,6-dicarboxylate N-succinyltransferase: dapD (K0O62_21855).
Step 6: N-Succinyl-2-L-amino-6-oxoheptanedioate <=> N-Succinyl-LL-2,6-diaminoheptanedioate. N-Succinyl-LL-2,6-diaminoheptanedioate + 2-Oxoglutarate <=> N-Succinyl-2-L-amino-6-oxoheptanedioate + L-Glutamate (R04475, EC 2.6.1.17). Catalysed by acetylornithine/N-succinyldiaminopimelate aminotransferase: K0O62_17085; N-succinyldiaminopimelate aminotransferase: K0O62_24595.
Step 7: N-Succinyl-LL-2,6-diaminoheptanedioate <=> LL-2,6-Diaminoheptanedioate. N-Succinyl-LL-2,6-diaminoheptanedioate + H2O <=> Succinate + LL-2,6-Diaminoheptanedioate (R02734, EC 3.5.1.18). Catalysed by succinyl-diaminopimelate desuccinylase: K0O62_03420, dapE (K0O62_21850).
Step 8: LL-2,6-Diaminoheptanedioate <=> meso-2,6-Diaminoheptanedioate (R02735, EC 5.1.1.7). Catalysed by diaminopimelate epimerase: dapF (K0O62_12255).
Step 9: meso-2,6-Diaminoheptanedioate <=> L-Lysine. meso-2,6-Diaminoheptanedioate <=> L-Lysine + CO2 (R00451, EC 4.1.1.20). Catalysed by diaminopimelate decarboxylase: lysA (K0O62_21220).

## Cobalamin biosynthesis, cobyrinate a,c-diamide => cobalamin (module M00122, complete in this genome)
Step 1: Cob(II)yrinate a,c diamide <=> Adenosyl cobyrinate a,c diamide. 2 ATP + 2 Cob(II)yrinate a,c diamide + [Reduced NADPH---hemoprotein reductase] <=> 2 Triphosphate + 2 Adenosyl cobyrinate a,c diamide + [Oxidized NADPH---hemoprotein reductase] (R12184, EC 2.5.1.17). Catalysed by cob(I)alamin adenosyltransferase: K0O62_21110; cob(I)alamin adenosyltransferase: cobO (K0O62_11795).
Step 2: Adenosyl cobyrinate a,c diamide <=> Adenosyl cobyrinate hexaamide. Adenosyl cobyrinate a,c diamide + 4 L-Glutamine + 4 ATP + 4 H2O <=> Adenosyl cobyrinate hexaamide + 4 L-Glutamate + 4 Orthophosphate + 4 ADP (R05225, EC 6.3.5.10). Catalysed by adenosylcobyric acid synthase: K0O62_11700.
Step 3: Adenosyl cobyrinate hexaamide <=> Adenosyl cobinamide. ATP + Adenosyl cobyrinate hexaamide + (R)-1-Aminopropan-2-ol <=> ADP + Orthophosphate + Adenosyl cobinamide (R07302, EC 6.3.1.10). Catalysed by adenosylcobinamide-phosphate synthase: K0O62_18160.
Step 4: Adenosyl cobinamide <=> Adenosyl cobinamide phosphate. Adenosyl cobinamide + ATP <=> Adenosyl cobinamide phosphate + ADP (R05221, EC 2.7.1.156). Catalysed by adenosylcobinamide kinase / adenosylcobinamide-phosphate guanylyltransferase: K0O62_17900. Alternatively: Adenosyl cobinamide + GTP <=> Adenosyl cobinamide phosphate + GDP (R06558, EC 2.7.1.156). Catalysed by adenosylcobinamide kinase / adenosylcobinamide-phosphate guanylyltransferase: K0O62_17900.
Alternative to steps 3-4: Adenosyl cobyrinate hexaamide <=> Adenosyl cobinamide phosphate. Adenosyl cobyrinate hexaamide + D-1-Aminopropan-2-ol O-phosphate + ATP <=> Adenosyl cobinamide phosphate + ADP + Orthophosphate (R06529, EC 6.3.1.10). Catalysed by adenosylcobinamide-phosphate synthase: K0O62_18160.
Step 5: Adenosyl cobinamide phosphate <=> Adenosine-GDP-cobinamide. Adenosyl cobinamide phosphate + GTP <=> Adenosine-GDP-cobinamide + Diphosphate (R05222, EC 2.7.7.62). Catalysed by adenosylcobinamide kinase / adenosylcobinamide-phosphate guanylyltransferase: K0O62_17900.
Step 6: New starting compound: Dimethylbenzimidazole <=> N1-(5-Phospho-alpha-D-ribosyl)-5,6-dimethylbenzimidazole. Nicotinate D-ribonucleotide + Dimethylbenzimidazole <=> Nicotinate + N1-(5-Phospho-alpha-D-ribosyl)-5,6-dimethylbenzimidazole + H+ (R04148, EC 2.4.2.21). Catalysed by nicotinate-nucleotide--dimethylbenzimidazole phosphoribosyltransferase: cobT (K0O62_17905).
Step 7: N1-(5-Phospho-alpha-D-ribosyl)-5,6-dimethylbenzimidazole <=> alpha-Ribazole. N1-(5-Phospho-alpha-D-ribosyl)-5,6-dimethylbenzimidazole + H2O <=> alpha-Ribazole + Orthophosphate (R04594, EC 3.1.3.73). Catalysed by ribonuclease H / adenosylcobalamin/alpha-ribazole phosphatase: K0O62_18125.
Step 8: Adenosine-GDP-cobinamide + alpha-Ribazole <=> Cobamide coenzyme. Cobamide coenzyme + GMP <=> Adenosine-GDP-cobinamide + alpha-Ribazole (R05223, EC 2.7.8.26). Catalysed by adenosylcobinamide-GDP ribazoletransferase: K0O62_17910.

## Gluconeogenesis, oxaloacetate => fructose-6P (module M00003, complete in this genome)
Step 1: Oxaloacetate <=> Phosphoenolpyruvate. GTP + Oxaloacetate <=> GDP + Phosphoenolpyruvate + CO2 (R00431, EC 4.1.1.32). Catalysed by phosphoenolpyruvate carboxykinase (GTP): K0O62_01770. Alternatively: ITP + Oxaloacetate <=> IDP + Phosphoenolpyruvate + CO2 (R00726, EC 4.1.1.32). Catalysed by phosphoenolpyruvate carboxykinase (GTP): K0O62_01770.
Step 2: Phosphoenolpyruvate <=> 2-Phospho-D-glycerate. Reaction R00658 (K0O62_08645, eno), as in step 9 of module M00001.
Step 3: 2-Phospho-D-glycerate <=> 3-Phospho-D-glycerate. Reaction R01518 (K0O62_04255), as in step 8 of module M00001.
Step 4: 3-Phospho-D-glycerate <=> 3-Phospho-D-glyceroyl phosphate. Reaction R01512 (K0O62_13500), as in step 7 of module M00001.
Step 5: 3-Phospho-D-glyceroyl phosphate <=> D-Glyceraldehyde 3-phosphate. Reaction R01061 (gap), as in step 6 of module M00001.
Step 6: D-Glyceraldehyde 3-phosphate <=> Glycerone phosphate. Reaction R01015 (tpiA), as in step 5 of module M00001.
Step 7: Glycerone phosphate + D-Glyceraldehyde 3-phosphate <=> D-Fructose 1,6-bisphosphate. Reaction R01068 (fbaA), as in step 4 of module M00001.
Step 8: D-Fructose 1,6-bisphosphate <=> D-Fructose 6-phosphate. D-Fructose 1,6-bisphosphate + H2O <=> D-Fructose 6-phosphate + Orthophosphate (R00762, EC 3.1.3.11). Catalysed by fructose-1,6-bisphosphatase II: glpX (K0O62_22450).

## C5 isoprenoid biosynthesis, non-mevalonate pathway (module M00096, complete in this genome)
Step 1: D-Glyceraldehyde 3-phosphate + Pyruvate <=> 1-Deoxy-D-xylulose 5-phosphate. Pyruvate + D-Glyceraldehyde 3-phosphate <=> 1-Deoxy-D-xylulose 5-phosphate + CO2 (R05636, EC 2.2.1.7). Catalysed by 1-deoxy-D-xylulose-5-phosphate synthase: dxs (K0O62_12490).
Step 2: 1-Deoxy-D-xylulose 5-phosphate <=> 2-C-Methyl-D-erythritol 4-phosphate. 2-C-Methyl-D-erythritol 4-phosphate + NADP+ <=> 1-Deoxy-D-xylulose 5-phosphate + NADPH + H+ (R05688, EC 1.1.1.267). Catalysed by 1-deoxy-D-xylulose-5-phosphate reductoisomerase: dxr (K0O62_11660).
Step 3: 2-C-Methyl-D-erythritol 4-phosphate <=> 4-(Cytidine 5'-diphospho)-2-C-methyl-D-erythritol. 2-C-Methyl-D-erythritol 4-phosphate + CTP <=> 4-(Cytidine 5'-diphospho)-2-C-methyl-D-erythritol + Diphosphate (R05633, EC 2.7.7.60). Catalysed by 2-C-methyl-D-erythritol 4-phosphate cytidylyltransferase: K0O62_20305, K0O62_20310.
Step 4: 4-(Cytidine 5'-diphospho)-2-C-methyl-D-erythritol <=> 2-Phospho-4-(cytidine 5'-diphospho)-2-C-methyl-D-erythritol. 4-(Cytidine 5'-diphospho)-2-C-methyl-D-erythritol + ATP <=> 2-Phospho-4-(cytidine 5'-diphospho)-2-C-methyl-D-erythritol + ADP (R05634, EC 2.7.1.148). Catalysed by 4-diphosphocytidyl-2-C-methyl-D-erythritol kinase: K0O62_23325.
Step 5: 2-Phospho-4-(cytidine 5'-diphospho)-2-C-methyl-D-erythritol <=> 2-C-Methyl-D-erythritol 2,4-cyclodiphosphate. 2-Phospho-4-(cytidine 5'-diphospho)-2-C-methyl-D-erythritol <=> 2-C-Methyl-D-erythritol 2,4-cyclodiphosphate + CMP (R05637, EC 4.6.1.12). Catalysed by 2-C-methyl-D-erythritol 2,4-cyclodiphosphate synthase: ispF (K0O62_26095).
Step 6: 2-C-Methyl-D-erythritol 2,4-cyclodiphosphate <=> 1-Hydroxy-2-methyl-2-butenyl 4-diphosphate. 2-C-Methyl-D-erythritol 2,4-cyclodiphosphate + 2 Reduced ferredoxin <=> 1-Hydroxy-2-methyl-2-butenyl 4-diphosphate + H2O + 2 Oxidized ferredoxin (R08689, EC 1.17.7.1). Catalysed by (E)-4-hydroxy-3-methylbut-2-enyl-diphosphate synthase: ispG (K0O62_11670). Alternatively: 1-Hydroxy-2-methyl-2-butenyl 4-diphosphate + H2O + Oxidized flavodoxin <=> 2-C-Methyl-D-erythritol 2,4-cyclodiphosphate + Reduced flavodoxin (R10859, EC 1.17.7.3). Catalysed by (E)-4-hydroxy-3-methylbut-2-enyl-diphosphate synthase: ispG.
Step 7: 1-Hydroxy-2-methyl-2-butenyl 4-diphosphate <=> Isopentenyl diphosphate. 1-Hydroxy-2-methyl-2-butenyl 4-diphosphate + 2 Reduced ferredoxin + 2 H+ <=> Isopentenyl diphosphate + 2 Oxidized ferredoxin + H2O (R05884, EC 1.17.7.4). Catalysed by 4-hydroxy-3-methylbut-2-en-1-yl diphosphate reductase: K0O62_22375.
Step 8: Isopentenyl diphosphate <=> Dimethylallyl diphosphate (R01123, EC 5.3.3.2). Catalysed by isopentenyl-diphosphate Delta-isomerase: fni (K0O62_10990).

## Heme biosynthesis, bacteria, glutamyl-tRNA => coproporphyrin III => heme (module M00926, complete in this genome)
Step 1: L-Glutamyl-tRNA(Glu) <=> (S)-4-Amino-5-oxopentanoate. L-Glutamyl-tRNA(Glu) + NADPH + H+ <=> (S)-4-Amino-5-oxopentanoate + tRNA(Glu) + NADP+ (R04109, EC 1.2.1.70). Catalysed by glutamyl-tRNA reductase: K0O62_04400.
Step 2: (S)-4-Amino-5-oxopentanoate <=> 5-Aminolevulinate. 5-Aminolevulinate <=> (S)-4-Amino-5-oxopentanoate (R02272, EC 5.4.3.8). Catalysed by glutamate-1-semialdehyde 2,1-aminomutase: hemL (K0O62_04480), K0O62_25630.
Step 3: 5-Aminolevulinate <=> Porphobilinogen. 2 5-Aminolevulinate <=> Porphobilinogen + 2 H2O (R00036, EC 4.2.1.24). Catalysed by porphobilinogen synthase: hemB (K0O62_04415).
Step 4: Porphobilinogen <=> Hydroxymethylbilane. 4 Porphobilinogen + H2O <=> Hydroxymethylbilane + 4 Ammonia (R00084, EC 2.5.1.61). Catalysed by hydroxymethylbilane synthase: hemC (K0O62_04405).
Step 5: Hydroxymethylbilane <=> Uroporphyrinogen III. Hydroxymethylbilane <=> Uroporphyrinogen III + H2O (R03165, EC 4.2.1.75). Catalysed by uroporphyrinogen-III synthase: K0O62_02120; uroporphyrinogen III methyltransferase / synthase: K0O62_04410.
Step 6: Uroporphyrinogen III <=> Coproporphyrinogen III. Uroporphyrinogen III <=> Coproporphyrinogen III + 4 CO2 (R03197, EC 4.1.1.37). Catalysed by uroporphyrinogen decarboxylase: hemE (K0O62_12510).
Step 7: Coproporphyrinogen III <=> Coproporphyrin III. Coproporphyrinogen III + 3 Oxygen <=> Coproporphyrin III + 3 Hydrogen peroxide (R04178, EC 1.3.3.15). Catalysed by protoporphyrinogen/coproporphyrinogen III oxidase: K0O62_12515.
Step 8: Coproporphyrin III <=> Fe-coproporphyrin III. Fe-coproporphyrin III + 2 H+ <=> Coproporphyrin III + Fe2+ (R11329, EC 4.99.1.9). Catalysed by protoporphyrin/coproporphyrin ferrochelatase: K0O62_13790.
Step 9: Fe-coproporphyrin III <=> Heme. Fe-coproporphyrin III + 2 Hydrogen peroxide <=> Heme + 2 CO2 + 4 H2O (R11522, EC 1.3.98.5). Catalysed by hydrogen peroxide-dependent heme synthase: K0O62_12520.

## Deoxyribonucleotide biosynthesis, ADP/GDP/CDP/UDP => dATP/dGTP/dCTP/dUTP (module M00053, complete in this genome)
Step 1: ADP <=> dADP. dADP + Thioredoxin disulfide + H2O <=> Thioredoxin + ADP (R02017, EC 1.17.4.1). Catalysed by ribonucleoside-diphosphate reductase alpha chain: nrdE (K0O62_10100); ribonucleoside-diphosphate reductase beta chain: nrdF (K0O62_10375).
Step 2: dADP <=> dATP. ATP + dADP <=> ADP + dATP (R01137, EC 2.7.4.6). Catalysed by nucleoside-diphosphate kinase: ndk (K0O62_19400).
Step 3: New starting compound: GDP <=> dGDP. dGDP + Thioredoxin disulfide + H2O <=> GDP + Thioredoxin (R02019, EC 1.17.4.1). Catalysed by ribonucleoside-diphosphate reductase alpha chain: nrdE; ribonucleoside-diphosphate reductase beta chain: nrdF.
Step 4: dGDP <=> dGTP. ATP + dGDP <=> ADP + dGTP (R01857, EC 2.7.4.6). Catalysed by nucleoside-diphosphate kinase: ndk.
Step 5: New starting compound: CDP <=> dCDP. dCDP + Thioredoxin disulfide + H2O <=> Thioredoxin + CDP (R02024, EC 1.17.4.1). Catalysed by ribonucleoside-diphosphate reductase alpha chain: nrdE; ribonucleoside-diphosphate reductase beta chain: nrdF.
Step 6: dCDP <=> dCTP. ATP + dCDP <=> ADP + dCTP (R02326, EC 2.7.4.6). Catalysed by nucleoside-diphosphate kinase: ndk.
Step 7: New starting compound: UDP <=> dUDP. dUDP + Thioredoxin disulfide + H2O <=> Thioredoxin + UDP (R02018, EC 1.17.4.1). Catalysed by ribonucleoside-diphosphate reductase alpha chain: nrdE; ribonucleoside-diphosphate reductase beta chain: nrdF.
Step 8: dUDP <=> dUTP. ATP + dUDP <=> ADP + dUTP (R02331, EC 2.7.4.6). Catalysed by nucleoside-diphosphate kinase: ndk.

## Siroheme biosynthesis, glutamyl-tRNA => siroheme (module M00846, complete in this genome)
Step 1: L-Glutamyl-tRNA(Glu) <=> (S)-4-Amino-5-oxopentanoate. Reaction R04109 (K0O62_04400), as in step 1 of module M00926.
Step 2: (S)-4-Amino-5-oxopentanoate <=> 5-Aminolevulinate. Reaction R02272 (hemL, K0O62_25630), as in step 2 of module M00926.
Step 3: 5-Aminolevulinate <=> Porphobilinogen. Reaction R00036 (hemB), as in step 3 of module M00926.
Step 4: Porphobilinogen <=> Hydroxymethylbilane. Reaction R00084 (hemC), as in step 4 of module M00926.
Step 5: Hydroxymethylbilane <=> Uroporphyrinogen III. Reaction R03165 (K0O62_02120, K0O62_04410), as in step 5 of module M00926.
Step 6: Uroporphyrinogen III <=> Precorrin 2. 2 S-Adenosyl-L-methionine + Uroporphyrinogen III <=> 2 S-Adenosyl-L-homocysteine + Precorrin 2 (R03194, EC 2.1.1.107). Catalysed by uroporphyrin-III C-methyltransferase / precorrin-2 dehydrogenase / sirohydrochlorin ferrochelatase: cobA (K0O62_11805); uroporphyrinogen III methyltransferase / synthase: K0O62_04410.
Step 7: Precorrin 2 <=> Sirohydrochlorin. Precorrin 2 + NAD+ <=> Sirohydrochlorin + NADH + H+ (R03947, EC 1.3.1.76). Catalysed by uroporphyrin-III C-methyltransferase / precorrin-2 dehydrogenase / sirohydrochlorin ferrochelatase: cobA.
Step 8: Sirohydrochlorin <=> Siroheme. Siroheme + 2 H+ <=> Fe2+ + Sirohydrochlorin (R02864, EC 4.99.1.4). Catalysed by uroporphyrin-III C-methyltransferase / precorrin-2 dehydrogenase / sirohydrochlorin ferrochelatase: cobA.

## Shikimate pathway, phosphoenolpyruvate + erythrose-4P => chorismate (module M00022, complete in this genome)
Step 1: Phosphoenolpyruvate + D-Erythrose 4-phosphate <=> 2-Dehydro-3-deoxy-D-arabino-heptonate 7-phosphate. Phosphoenolpyruvate + D-Erythrose 4-phosphate + H2O <=> 2-Dehydro-3-deoxy-D-arabino-heptonate 7-phosphate + Orthophosphate (R01826, EC 2.5.1.54). Catalysed by 3-deoxy-7-phosphoheptulonate synthase: K0O62_12590, K0O62_17745.
Step 2: 2-Dehydro-3-deoxy-D-arabino-heptonate 7-phosphate <=> 3-Dehydroquinate. 2-Dehydro-3-deoxy-D-arabino-heptonate 7-phosphate <=> 3-Dehydroquinate + Orthophosphate (R03083, EC 4.2.3.4). Catalysed by 3-dehydroquinate synthase: aroB (K0O62_13190).
Step 3: 3-Dehydroquinate <=> 3-Dehydroshikimate. 3-Dehydroquinate <=> 3-Dehydroshikimate + H2O (R03084, EC 4.2.1.10). Catalysed by 3-dehydroquinate dehydratase II: aroQ (K0O62_08205).
Step 4: 3-Dehydroshikimate <=> Shikimate. Shikimate + NADP+ <=> 3-Dehydroshikimate + NADPH + H+ (R02413, EC 1.1.1.25). Catalysed by shikimate dehydrogenase: K0O62_23410.
Step 5: Shikimate <=> Shikimate 3-phosphate. ATP + Shikimate <=> ADP + Shikimate 3-phosphate (R02412, EC 2.7.1.71). Catalysed by shikimate kinase: K0O62_13185.
Step 6: Shikimate 3-phosphate <=> 5-O-(1-Carboxyvinyl)-3-phosphoshikimate. Phosphoenolpyruvate + Shikimate 3-phosphate <=> Orthophosphate + 5-O-(1-Carboxyvinyl)-3-phosphoshikimate (R03460, EC 2.5.1.19). Catalysed by 3-phosphoshikimate 1-carboxyvinyltransferase: aroA (K0O62_08110).
Step 7: 5-O-(1-Carboxyvinyl)-3-phosphoshikimate <=> Chorismate. 5-O-(1-Carboxyvinyl)-3-phosphoshikimate <=> Chorismate + Orthophosphate (R01714, EC 4.2.3.5). Catalysed by chorismate synthase: aroC (K0O62_13180).

## Trans-cinnamate degradation, trans-cinnamate => acetyl-CoA (module M00545, complete in this genome)
Step 1: trans-Cinnamate <=> cis-3-(3-Carboxyethenyl)-3,5-cyclohexadiene-1,2-diol. trans-Cinnamate + Oxygen + NADH + H+ <=> cis-3-(3-Carboxyethenyl)-3,5-cyclohexadiene-1,2-diol + NAD+ (R06783, EC 1.14.12.19). Catalysed by 3-phenylpropionate/trans-cinnamate dioxygenase ferredoxin reductase component: K0O62_16070.
Step 2: cis-3-(3-Carboxyethenyl)-3,5-cyclohexadiene-1,2-diol <=> trans-2,3-Dihydroxycinnamate. Reaction R06785. No gene is listed for this step.
Step 3: From the substrate of step 1: trans-Cinnamate <=> trans-3-Hydroxycinnamate. Reaction R06781. No gene is listed for this step.
Step 4: trans-3-Hydroxycinnamate <=> trans-2,3-Dihydroxycinnamate. trans-3-Hydroxycinnamate + Oxygen + NADH + H+ <=> trans-2,3-Dihydroxycinnamate + H2O + NAD+ (R06787, EC 1.14.13.127). Catalysed by 3-(3-hydroxy-phenyl)propionate hydroxylase: K0O62_20770.
Step 5: trans-2,3-Dihydroxycinnamate <=> 2-Hydroxy-6-ketononatrienedioate. trans-2,3-Dihydroxycinnamate + Oxygen <=> 2-Hydroxy-6-ketononatrienedioate (R06788, EC 1.13.11.16). Catalysed by 2,3-dihydroxyphenylpropionate 1,2-dioxygenase: K0O62_20765.
Step 6: 2-Hydroxy-6-ketononatrienedioate <=> 2-Hydroxy-2,4-pentadienoate. 2-Hydroxy-6-ketononatrienedioate + H2O <=> 2-Hydroxy-2,4-pentadienoate + Fumarate (R06789, EC 3.7.1.14). Catalysed by 2-hydroxy-6-oxonona-2,4-dienedioate hydrolase: K0O62_20775.
Step 7: 2-Hydroxy-2,4-pentadienoate <=> 4-Hydroxy-2-oxopentanoate. 2-Hydroxy-2,4-pentadienoate + H2O <=> 4-Hydroxy-2-oxopentanoate (R02601, EC 4.2.1.80). Catalysed by 2-keto-4-pentenoate hydratase: K0O62_25480.
Step 8: 4-Hydroxy-2-oxopentanoate <=> Acetaldehyde. Acetaldehyde + Pyruvate <=> 4-Hydroxy-2-oxopentanoate (R00750, EC 4.1.3.39). Catalysed by 4-hydroxy 2-oxovalerate aldolase: dmpG (K0O62_25470).
Step 9: Acetaldehyde <=> Acetyl-CoA. Acetaldehyde + CoA + NAD+ <=> Acetyl-CoA + NADH + H+ (R00228, EC 1.2.1.10). Catalysed by acetaldehyde dehydrogenase: K0O62_25475.

## UDP-MurNAc biosynthesis, Fru-6P => UDP-MurNAc (module M00995, complete in this genome)
Step 1: D-Fructose 6-phosphate <=> D-Glucosamine 6-phosphate. L-Glutamine + D-Fructose 6-phosphate <=> L-Glutamate + D-Glucosamine 6-phosphate (R00768, EC 2.6.1.16). Catalysed by glutamine---fructose-6-phosphate transaminase (isomerizing): glmS (K0O62_06885), glmS (K0O62_25700).
Step 2: D-Glucosamine 6-phosphate <=> alpha-D-Glucosamine 1-phosphate. alpha-D-Glucosamine 1-phosphate <=> D-Glucosamine 6-phosphate (R02060, EC 5.4.2.10). Catalysed by phosphoglucosamine mutase: glmM (K0O62_06695).
Step 3: alpha-D-Glucosamine 1-phosphate <=> N-Acetyl-alpha-D-glucosamine 1-phosphate. Acetyl-CoA + alpha-D-Glucosamine 1-phosphate <=> CoA + N-Acetyl-alpha-D-glucosamine 1-phosphate (R05332, EC 2.3.1.157). Catalysed by bifunctional UDP-N-acetylglucosamine pyrophosphorylase / glucosamine-1-phosphate N-acetyltransferase: glmU (K0O62_23270).
Step 4: N-Acetyl-alpha-D-glucosamine 1-phosphate <=> UDP-N-acetyl-alpha-D-glucosamine. UTP + N-Acetyl-alpha-D-glucosamine 1-phosphate <=> Diphosphate + UDP-N-acetyl-alpha-D-glucosamine (R00416, EC 2.7.7.23). Catalysed by bifunctional UDP-N-acetylglucosamine pyrophosphorylase / glucosamine-1-phosphate N-acetyltransferase: glmU.
Step 5: UDP-N-acetyl-alpha-D-glucosamine <=> UDP-N-acetyl-3-(1-carboxyvinyl)-D-glucosamine. Phosphoenolpyruvate + UDP-N-acetyl-alpha-D-glucosamine <=> UDP-N-acetyl-3-(1-carboxyvinyl)-D-glucosamine + Orthophosphate (R00660, EC 2.5.1.7). Catalysed by UDP-N-acetylglucosamine 1-carboxyvinyltransferase: murA (K0O62_21105).
Step 6: UDP-N-acetyl-3-(1-carboxyvinyl)-D-glucosamine <=> UDP-N-acetylmuramate. UDP-N-acetylmuramate + NAD+ <=> UDP-N-acetyl-3-(1-carboxyvinyl)-D-glucosamine + NADH + H+ (R03191, EC 1.3.1.98). Catalysed by UDP-N-acetylmuramate dehydrogenase: K0O62_04225. Alternatively: UDP-N-acetylmuramate + NADP+ <=> UDP-N-acetyl-3-(1-carboxyvinyl)-D-glucosamine + NADPH + H+ (R03192, EC 1.3.1.98). Catalysed by UDP-N-acetylmuramate dehydrogenase: K0O62_04225.

## Ornithine biosynthesis, glutamate => ornithine (module M00028, complete in this genome)
Step 1: L-Glutamate <=> N-Acetyl-L-glutamate. Acetyl-CoA + L-Glutamate <=> CoA + N-Acetyl-L-glutamate (R00259, EC 2.3.1.1). Catalysed by amino-acid N-acetyltransferase: K0O62_12065; glutamate N-acetyltransferase / amino-acid N-acetyltransferase: argJ (K0O62_17095); N-acetylglutamate synthase: K0O62_03890.
Step 2: N-Acetyl-L-glutamate <=> N-Acetyl-L-glutamate 5-phosphate. ATP + N-Acetyl-L-glutamate <=> ADP + N-Acetyl-L-glutamate 5-phosphate (R02649, EC 2.7.2.8). Catalysed by acetylglutamate kinase: argB (K0O62_17090).
Step 3: N-Acetyl-L-glutamate 5-phosphate <=> N-Acetyl-L-glutamate 5-semialdehyde. N-Acetyl-L-glutamate 5-semialdehyde + Orthophosphate + NADP+ <=> N-Acetyl-L-glutamate 5-phosphate + NADPH + H+ (R03443, EC 1.2.1.38). Catalysed by N-acetyl-gamma-glutamyl-phosphate reductase: argC (K0O62_17100).
Step 4: N-Acetyl-L-glutamate 5-semialdehyde <=> N-Acetylornithine. N-Acetylornithine + 2-Oxoglutarate <=> N-Acetyl-L-glutamate 5-semialdehyde + L-Glutamate (R02283, EC 2.6.1.11). Catalysed by acetylornithine/N-succinyldiaminopimelate aminotransferase: K0O62_17085.
Step 5: N-Acetylornithine <=> L-Ornithine. N-Acetylornithine + H2O <=> Acetate + L-Ornithine (R00669, EC 3.5.1.16). Catalysed by acetylornithine deacetylase: K0O62_17155. Alternatively: N-Acetylornithine + L-Glutamate <=> L-Ornithine + N-Acetyl-L-glutamate (R02282, EC 2.3.1.35). Catalysed by glutamate N-acetyltransferase / amino-acid N-acetyltransferase: argJ.

## Threonine biosynthesis, aspartate => homoserine => threonine (module M00018, complete in this genome)
Step 1: L-Aspartate <=> 4-Phospho-L-aspartate. Reaction R00480 (K0O62_26785), as in step 1 of module M00016.
Step 2: 4-Phospho-L-aspartate <=> L-Aspartate 4-semialdehyde. Reaction R02291 (K0O62_26780), as in step 2 of module M00016.
Step 3: L-Aspartate 4-semialdehyde <=> L-Homoserine. L-Homoserine + NAD+ <=> L-Aspartate 4-semialdehyde + NADH + H+ (R01773, EC 1.1.1.3). Catalysed by homoserine dehydrogenase: K0O62_21215. Alternatively: L-Homoserine + NADP+ <=> L-Aspartate 4-semialdehyde + NADPH + H+ (R01775, EC 1.1.1.3). Catalysed by homoserine dehydrogenase: K0O62_21215.
Step 4: L-Homoserine <=> O-Phospho-L-homoserine. ATP + L-Homoserine <=> ADP + O-Phospho-L-homoserine (R01771, EC 2.7.1.39). Catalysed by homoserine kinase: thrB (K0O62_21205).
Step 5: O-Phospho-L-homoserine <=> L-Threonine. O-Phospho-L-homoserine + H2O <=> L-Threonine + Orthophosphate (R01466, EC 4.2.3.1). Catalysed by threonine synthase: thrC (K0O62_21210).
